Sulfur Metabolism (Propanesulfonate) (SMP0436395)

Organism: Escherichia coli str. K-12 substr. MG1655
Category: Metabolite Pathway / Metabolic

Summary:
The sulfur metabolism pathway starts in three possible ways. The first is the uptake of sulfate through an active transport reaction via a sulfate transport system containing an ATP-binding protein which hydrolyses ATP. Sulfate is converted by the sulfate adenylyltransferase enzymatic complex to adenosine phosphosulfate through the addition of adenine from a molecule of ATP, along with one phosphate group. Adenosine phosphosulfate is further converted to phoaphoadenosine phosphosulfate through an ATP hydrolysis and dehydrogenation reaction by the adenylyl-sulfate kinase. Phoaphoadenosine phosphosulfate is finally dehydrogenated and converted to sulfite by phosphoadenosine phosphosulfate reductase. This reaction requires magnesium, and adenosine 3',5'-diphosphate is the bi-product. A thioredoxin is also oxidized. Sulfite can also be produced from the dehydrogenation of cyanide along with the conversion of thiosulfate to thiocyanate by the thiosulfate sulfurtransferase enzymatic complex. Sulfite next undergoes a series of reactions that lead to the production of pyruvic acid, which is a precursor for pathways such as gluconeogenesis. The first reaction in this series is the conversion of sulfite to hydrogen sulfide through hygrogenation and the deoxygenation of sulfite to form a water molecule. The reaction is catalyzed by the sulfite reductase [NADPH] flavoprotein alpha and beta components. Siroheme, 4Fe-4S, flavin mononucleotide, and FAD function as cofactors or prosthetic groups. Hydrogen sulfide next undergoes dehydrogenation in a reversible reaction to form L-Cysteine and acetic acid, via the cysteine synthase complex and the coenzyme pyridoxal 5'-phosphate. L-Cysteine is dehydrogenated and converted to 2-aminoacrylic acid (a bronsted acid) and hydrogen sulfide(which may be reused) by a larger enzymatic complex composed of cysteine synthase A/B, protein malY, cystathionine-β-lyase, and tryptophanase, along with the coenzyme pyridoxal 5'-phosphate. 2-aminoacrylic acid isomerizes to 2-iminopropanoate, which along with a water molecule and a hydrogen ion is lastly converted to pyruvic acid and ammonium in a spontaneous fashion. The second possible initial starting point for sulfur metabolism is the import of taurine(an alternate sulfur source) into the cytoplasm via the taurine ABC transporter complex. Taurine, oxoglutaric acid, and oxygen are converted to sulfite by the alpha-ketoglutarate-dependent taurine dioxygenase. Carbon dioxide, succinic acid, and aminoacetaldehyde are bi-products of this reaction. Sulfite next enters pyruvic acid synthesis as already described. The third variant of sulfur metabolism starts with the import of an alkyl sulfate, in this case 1-butanesulfonate, into the cytoplasm via an aliphatic sulfonate ABC transporter complex which hydrolyses ATP. 1-butanesulfonate is dehydrogenated and along with oxygen is converted to sulfite and betaine aldehyde by the FMNH2-dependent alkanesulfonate monooxygenase enzyme. Water and flavin mononucleotide(which is used in a subsequent reaction as a prosthetic group) are also produced. Sulfite is next converted to pyruvic acid by the process already described.

References:
PMID 2185135, PMID 1316900, PMID 9278503, PMID 16738553, PMID 1332767, PMID 8955387, PMID 3045764, PMID 1712397, PMID 9097039, PMID 14672665, PMID 7982894